Peptidoglycan biosynthesis in Gardnerella vaginalis
Subsystem of 2702.498 (emmamglass/bacterialvaginosis_interactions), a genome-scale metabolic model of Gardnerella vaginalis. It holds 8 reactions and 6 genes.
The model file names no subsystems; reactions are grouped by the subsystem or pathway that their identifiers have in BiGG, VMH, KEGG or MetaCyc, so a group may be only a fragment of its pathway.
Gene identifiers with a prefix, such as gva:HMPREF0424_1105, appear to be sequence matches in KEGG and can belong to other species.

1. Udp-N-Acetylmuramoyl-L-Alanyl-D-Glutamyl-L-Lysine:Alanyl-D-Alanine Ligase (Adp-Forming) (rxn03140_c), EC 6.3.2.10
   UDP-N-acetylmuramoyl-L-alanyl-D-glutamyl-L-lysine + ATP + Ala-Ala <=> UDP-N-acetylmuramoyl-L-alanyl-D-glutamyl-L-lysyl-D-alanyl-D-alanine + ADP + Phosphate + H+  (cytosol)
   Genes: gva:HMPREF0424_1105 or slac:SKTS_14590

2. Undecaprenyl-diphosphate phosphohydrolase (rxn03901_c), EC 3.6.1.27
   Bactoprenyl diphosphate + H2O => Phosphate + 2 H+ + Undecaprenylphosphate  (cytosol)
   Genes: slu:KE3_1649

3. Udpmurac(Oyl-L-Ala-D-Gamma-Glu-L-Lys-D-Ala-D-Ala):Undecaprenyl-Phosphate Phospho-N-Acetylmuramoyl-Pentapeptide-Transferase (rxn03903_c), EC 2.7.8.13
   Undecaprenylphosphate + UDPMurAc(oyl-L-Ala-D-gamma-Glu-L-Lys-D-Ala-D-Ala) <=> MurAc(oyl-L-Ala-D-gamma-Glu-L-Lys-D-Ala-D-Ala)-diphospho- undecaprenol + UMP  (cytosol)
   Genes: gva:HMPREF0424_1104

4. Udp-N-Acetylmuramoyl-L-Alanyl-Gamma-D-Glutamyl-Meso-2,6-Diaminopimeloyl-D-Alanyl-D-Alanine:Undecaprenyl-Phosphate Phospho-N-Acetylmuramoyl-Pentapeptide-Transferase (rxn03904_c), EC 2.7.8.13
   UDP-N-acetylmuramoyl-L-alanyl-D-glutamyl-6-carboxy-L-lysyl-D-alanyl- D-alanine + Undecaprenylphosphate <=> Undecaprenyl-diphospho-N-acetylmuramoyl-L-alanyl-D-glutamyl-meso-2-6-diaminopimeloyl-D-alanyl-D-alanine + UMP  (cytosol)
   Genes: gva:HMPREF0424_1104

5. Udp-N-Acetyl-D-Glucosamine:Undecaprenyl-Diphospho-N-Acetylmuramoyl-L-Alanyl-Gamma-D-Glutamyl-Meso-2,6-Diaminopimeloyl-D-Alanyl-D-Alanine 4-Beta-N-Acetylglucosaminlytransferase (rxn03408_c), EC 2.4.1.227
   Undecaprenyl-diphospho-N-acetylmuramoyl-L-alanyl-D-glutamyl-meso-2-6-diaminopimeloyl-D-alanyl-D-alanine + UDP-N-acetylglucosamine <=> Undecaprenyl-diphospho-N-acetylmuramoyl--N-acetylglucosamine-L-ala-D-glu-meso-2-6-diaminopimeloyl-D-ala-D-ala + UDP  (cytosol)
   Genes: gva:HMPREF0424_1101 or lxy:O159_16300

6. Udp-N-Acetyl-D-Glucosamine:N-Acetyl-Alpha-D-Muramyl(Oyl-L-Ala-Gamma-D-Glu-L-Lys-D-Ala-D-Ala)-Diphosphoundecaprenol 4-Beta-N-Acetylglucosaminlytransferase (rxn03933_c), EC 2.4.1.227
   UDP-N-acetylglucosamine + MurAc(oyl-L-Ala-D-gamma-Glu-L-Lys-D-Ala-D-Ala)-diphospho- undecaprenol <=> Undecaprenyl-diphospho-N-acetylmuramoyl-(N-acetylglucosamine)-L-alanyl-gamma-D-glutamyl-L-lysyl-D-alanyl-D-alanine + UDP  (cytosol)
   Genes: gva:HMPREF0424_1101 or lxy:O159_16300

7. UDP-N-acetylmuramoyl-L-alanyl-D-glutamate:L-lysine ligase (rxn02010_c), EC 6.3.2.7
   ATP + L-Lysine + UDP-N-acetylmuramoyl-L-alanyl-D-glutamate => UDP-N-acetylmuramoyl-L-alanyl-gamma-D-glutamyl-L-lysine + ADP + Phosphate + H+  (cytosol)

8. UDP-N-acetylmuramoyl-L-alanyl-D-glutamyl-L-lysine:alanyl-D-alanine (rxn03141_c), EC 6.3.2.10
   ATP + Ala-Ala + UDP-N-acetylmuramoyl-L-alanyl-gamma-D-glutamyl-L-lysine => UDPMurAc(oyl-L-Ala-D-gamma-Glu-L-Lys-D-Ala-D-Ala) + ADP + Phosphate + H+  (cytosol)

Genes: gva:HMPREF0424_1104, gva:HMPREF0424_1105, slac:SKTS_14590, slu:KE3_1649, gva:HMPREF0424_1101, lxy:O159_16300